One subsystem of Lactobacillus paracasei strain TK1501 (Tjmoutinho/Lactobacillus), a genome-scale metabolic model of Lacticaseibacillus paracasei: 6 reactions and 3 genes.
The model file names no subsystems; reactions are grouped by the subsystem or pathway that their identifiers have in BiGG, VMH, KEGG or MetaCyc, so a group may be only a fragment of its pathway.

- H2O + Taurochenodeoxycholate <=> Taurine + Chenodiol in the cytosol. chenodeoxycholoyltaurine amidohydrolase (EC 3.5.1.24, 3.5.1.74), encoded by 1597_._127_._peg_._1044 or 1597_._127_._peg_._466.
- H2O + Taurocholate <=> Taurine + Cholate in the cytosol. Taurocholate amidohydrolase (EC 3.5.1.24), encoded by 1597_._127_._peg_._1044 or 1597_._127_._peg_._466.
- H2O + Glycocholate <=> Glycine + Cholate in the cytosol. Glycocholate amidohydrolase (EC 3.5.1.24), encoded by 1597_._127_._peg_._1044 or 1597_._127_._peg_._466.
- H2O + Glycochenodeoxycholate <=> Glycine + Chenodiol in the cytosol. Glycochenodeoxycholate amidohydrolase (EC 3.5.1.24), encoded by 1597_._127_._peg_._1044 or 1597_._127_._peg_._466.
- Propionyl-CoA + Choloyl-CoA <=> CoA + 3alpha,7alpha,12alpha-Trihydroxy-5beta-24-oxocholestanoyl-CoA in the cytosol. 3alpha,7alpha,12alpha-trihydroxy-5beta-cholanoyl-CoA:propanoyl-CoA C-acyltransferase (EC 2.3.1.176), encoded by 1597_._127_._peg_._2885.
- Propionyl-CoA + Chenodeoxycholoyl-CoA <=> CoA + 3alpha,7alpha-Dihydroxy-5beta-24-oxocholestanoyl-CoA in the cytosol. Propanoyl-CoA:acetyl-CoA C-acyltransferase (EC 2.3.1.176), encoded by 1597_._127_._peg_._2885.

Genes: 1597_._127_._peg_._1044, 1597_._127_._peg_._466, 1597_._127_._peg_._2885

Subsystem: Primary bile acid biosynthesis